Fatty Acid Degradation in Pseudoalteromonas spongiae UST010723-006
Subsystem of KBase model GCF_000238255.3, a genome-scale metabolic model of Pseudoalteromonas spongiae UST010723-006. It holds 7 reactions and 10 genes.
The model file names no subsystems; reactions are grouped by the subsystem or pathway that their identifiers have in BiGG, VMH, KEGG or MetaCyc, so a group may be only a fragment of its pathway.

reaction | equation | compartment | EC | gene rule | PMID
rxn01451_c0: (S)-3-Hydroxybutanoyl-CoA:NAD+ oxidoreductase | NAD + (S)-3-Hydroxybutyryl-CoA <-> NADH + H+ + Acetoacetyl-CoA | cytosol | 1.1.1.211, 1.1.1.35 | PSPO_RS07190 and PSPO_RS00050 and PSPO_RS04160 | -
rxn00178_c0: Acetyl-CoA:acetyl-CoA C-acetyltransferase | 2 Acetyl-CoA <-> CoA + Acetoacetyl-CoA | cytosol | 2.3.1.9 | PSPO_RS07175 or (PSPO_RS04155 and PSPO_RS00045) or (PSPO_RS04155 and PSPO_RS00045) | -
rxn10011_c0: acyl-CoA dehydrogenase (octanoyl-CoA) | NADH + H+ + (2E)-Octenoyl-CoA -> NAD + Octanoyl-CoA | cytosol | - | PSPO_RS05335 and PSPO_RS17575 | -
rxn10014_c0: acyl-CoA dehydrogenase (tetradecanoyl-CoA) | NADH + H+ + (2E)-Tetradecenoyl-CoA -> NAD + Myristoyl-CoA | cytosol | - | PSPO_RS05335 and PSPO_RS17575 | -
rxn02345_c0: (S)-3-Hydroxybutanoyl-CoA 3-epimerase | (S)-3-Hydroxybutyryl-CoA <-> (R)-3-Hydroxybutanoyl-CoA | cytosol | 5.1.2.3 | PSPO_RS04160 and PSPO_RS00050 | -
rxn02167_c0: (S)-3-Hydroxybutanoyl-CoA hydro-lyase | (S)-3-Hydroxybutyryl-CoA <-> H2O + Crotonyl-CoA | cytosol | 4.2.1.-, 4.2.1.17, 4.2.1.55 | PSPO_RS04160 and PSPO_RS00050 and PSPO_RS03665 | -
rxn00872_c0: Butanoyl-CoA:oxygen 2-oxidoreductase | Crotonyl-CoA + FADH2 -> FAD + H+ + Butyryl-CoA | cytosol | 1.3.3.6, 1.3.8.1, 1.3.99.- | PSPO_RS07165 | -